Pathway: Mismatch repair - Bacillus subtilis PY79
KEGG pathway bsp03430
Organism: Bacillus subtilis PY79 (Prokaryotes > Bacteria > Bacilli > Bacillus)
Derived from the reference map by orthology, which does not show that the pathway is active here.
Only part of this genome's gene assignments is listed here.
Class: Genetic Information Processing > Replication and repair

DNA mismatch repair (MMR) is a highly conserved biological pathway that plays a key role in maintaining genomic stability. MMR corrects DNA mismatches generated during DNA replication, thereby preventing mutations from becoming permanent in dividing cells. MMR also suppresses homologous recombination and was recently shown to play a role in DNA damage signaling. Defects in MMR are associated with genome-wide instability, predisposition to certain types of cancer including HNPCC, resistance to certain chemotherapeutic agents, and abnormalities in meiosis and sterility in mammalian systems. The Escherichia coli MMR pathway has been extensively studied and is well characterized. In E. coli, the mismatch-activated MutS-MutL-ATP complex licenses MutH to incise the nearest unmethylated GATC sequence. UvrD and an exonuclease generate a gap. This gap is filled by pol III and DNA ligase. The GATC sites are then methylated by Dam. Several human MMR proteins have been identified based on their homology to E. coli MMR proteins. These include human homologs of MutS and MutL. Although E. coli MutS and MutL proteins are homodimers, human MutS and MutL homologs are heterodimers. The role of hemimethylated dGATC sites as a signal for strand discrimination is not conserved from E. coli to human. Human MMR is presumed to be nick-directed in vivo, and is thought to discriminate daughter and template strands using a strand-specific nick.

## Genes
- U712_03350: DNA ligase [K01972; EC 6.5.1.2]
- U712_14480: DNA polymerase III subunit alpha [K02337; EC 2.7.7.7]
- U712_00010: DNA polymerase III subunit beta [K02338; EC 2.7.7.7]
- U712_12505: Uncharacterized protein yqeN [K02340; EC 2.7.7.7]
- U712_00160: DNA polymerase III subunit delta' [K02341; EC 2.7.7.7]
- U712_00100: DNA polymerase III subunit gamma/tau [K02343; EC 2.7.7.7]
- U712_08935: DNA mismatch repair protein mutL [K03572]
- U712_11860: Exodeoxyribonuclease 7 large subunit [K03601; EC 3.1.11.6]
- U712_11855: Exodeoxyribonuclease 7 small subunit [K03602; EC 3.1.11.6]
- U712_03345: ATP-dependent DNA helicase pcrA [K03657; EC 5.6.2.4]
- U712_06100: Putative ATP-dependent DNA helicase yjcD [K03657; EC 5.6.2.4]
- U712_16740: Helicase IV [K03657; EC 5.6.2.4]
- U712_08705: DNA polymerase III polC-type [K03763; EC 2.7.7.7]
